EColiGenomeScale (ECGS) (anicetdji/metabolic-modelling): Oxidative Phosphorylation
Organism: an organism or community that the file does not name
48 reactions.
The model file names no subsystems; reactions are grouped by the subsystem or pathway that their identifiers have in BiGG, VMH, KEGG or MetaCyc, so a group may be only a fragment of its pathway.

1. ATP synthase (four protons for one ATP), EC 3.6.3.14
   ADP [cytosol] + Phosphate [cytosol] + 4 H+ [periplasm] <-> ATP [cytosol] + 3 H+ [cytosol] + H2O [cytosol]

2. Gamma-butyrobetainyl-CoA: carnitine CoA transferase, EC 2.8.3.21
   gamma-butyrobetainyl-CoA + L-Carnitine <-> L-Carnitinyl-CoA + gamma-butyrobetaine  (cytosol)

3. Carnitine-CoA racemase, EC 5.1.1
   L-Carnitinyl-CoA <-> D-carnitinyl-CoA  (cytosol)

4. Crotonobetainyl-CoA: carnitine CoA transferase, EC 2.8.3.21
   L-Carnitine + crotonobetainyl-CoA <-> L-Carnitinyl-CoA + crotonobetaine  (cytosol)

5. Carnityl-CoA dehydratse, EC 4.2.1.149
   L-Carnitinyl-CoA <-> crotonobetainyl-CoA + H2O  (cytosol)

6. Crotonobetaine-CoA Ligase
   ATP + CoenzymeA + crotonobetaine -> ADP + crotonobetainyl-CoA + Phosphate  (cytosol)

7. Carnitine-CoA Ligase
   ATP + CoenzymeA + L-Carnitine -> ADP + L-Carnitinyl-CoA + Phosphate  (cytosol)

8. D-Carnitine-CoA Ligase
   ATP + CoenzymeA + D-Carnitine -> ADP + D-carnitinyl-CoA + Phosphate  (cytosol)

9. Cytochrome oxidase bd (ubiquinol-8: 2 protons)
   2 H+ [cytosol] + 0.5 O2 [cytosol] + Ubiquinol-8 [cytosol] -> H2O [cytosol] + Ubiquinone-8 [cytosol] + 2 H+ [periplasm]

10. Cytochrome oxidase bo3 (ubiquinol-8: 4 protons)
   4 H+ [cytosol] + 0.5 O2 [cytosol] + Ubiquinol-8 [cytosol] -> H2O [cytosol] + Ubiquinone-8 [cytosol] + 4 H+ [periplasm]

11. Formate dehydrogenase (quinone-8)
   2 H+ [cytosol] + Ubiquinone-8 [cytosol] + Formate [periplasm] -> Ubiquinol-8 [cytosol] + CO2 [periplasm] + H+ [periplasm]

12. Glycerol-3-phosphate dehydrogenase (ubiquinone-8)
   Glycerol3-phosphate + Ubiquinone-8 -> Dihydroxyacetonephosphate + Ubiquinol-8  (cytosol)

13. Glucose dehydrogenase (ubiquinone-8 as acceptor)
   Ubiquinone-8 [cytosol] + D-Glucose [periplasm] + H2O [periplasm] -> Ubiquinol-8 [cytosol] + D-Gluconate [periplasm] + H+ [periplasm]

14. Hydrogenase (ubiquinone-8: 2 protons)
   2 H+ [cytosol] + H2 [cytosol] + Ubiquinone-8 [cytosol] -> Ubiquinol-8 [cytosol] + 2 H+ [periplasm]

15. D-lactate dehydrogenase
   D-Lactate + Ubiquinone-8 -> Pyruvate + Ubiquinol-8  (cytosol)

16. Pyruvate oxidase
   H2O + Pyruvate + Ubiquinone-8 -> Acetate + CO2 + Ubiquinol-8  (cytosol)

17. Nitrate reductase (Ubiquinol-8)
   2 H+ [cytosol] + Nitrate [cytosol] + Ubiquinol-8 [cytosol] -> H2O [cytosol] + Nitrite [cytosol] + Ubiquinone-8 [cytosol] + 2 H+ [periplasm]

18. Nitrite Reductase (NADH), EC 1.7.1.15, 1.7.1.4
   5 H+ + 3 Nicotinamideadeninedinucleotide-reduced + Nitrite -> 2 H2O + 3 Nicotinamideadeninedinucleotide + Ammonium  (cytosol)

19. NADH dehydrogenase (ubiquinone-8 & 3 protons), EC 1.6.5.3
   4 H+ [cytosol] + Nicotinamideadeninedinucleotide-reduced [cytosol] + Ubiquinone-8 [cytosol] <-> Nicotinamideadeninedinucleotide [cytosol] + Ubiquinol-8 [cytosol] + 3 H+ [periplasm]

20. NAD transhydrogenase, EC 1.6.1.1, 1.6.1.2, 1.6.1.3
   Nicotinamideadeninedinucleotide + Nicotinamideadeninedinucleotidephosphate-reduced -> Nicotinamideadeninedinucleotide-reduced + Nicotinamideadeninedinucleotidephosphate  (cytosol)

21. NADH dehydrogenase (menaquinone-8 & 0 protons)
   H+ + Menaquinone8 + Nicotinamideadeninedinucleotide-reduced -> Menaquinol8 + Nicotinamideadeninedinucleotide  (cytosol)

22. Cytochrome oxidase bd (menaquinol-8: 2 protons)
   2 H+ [cytosol] + Menaquinol8 [cytosol] + 0.5 O2 [cytosol] -> H2O [cytosol] + Menaquinone8 [cytosol] + 2 H+ [periplasm]

23. Formate Dehydrogenase (menaquinone-8)
   2 H+ [cytosol] + Menaquinone8 [cytosol] + Formate [periplasm] -> Menaquinol8 [cytosol] + CO2 [periplasm] + H+ [periplasm]

24. Dimethyl sulfoxide reductase (Menaquinol 8)
   Dimethylsulfoxide + Menaquinol8 -> Dimethylsulfide + H2O + Menaquinone8  (cytosol)

25. Glycerol-3-phosphate dehydrogenase (menaquinone-8)
   Glycerol3-phosphate + Menaquinone8 -> Dihydroxyacetonephosphate + Menaquinol8  (cytosol)

26. Dimethyl sulfoxide reductase (Menaquinol 8)
   Menaquinol8 [cytosol] + Dimethylsulfoxide [periplasm] -> Menaquinone8 [cytosol] + Dimethylsulfide [periplasm] + H2O [periplasm]

27. Hydrogenase (menaquinone8: 2 protons)
   2 H+ [cytosol] + H2 [cytosol] + Menaquinone8 [cytosol] -> Menaquinol8 [cytosol] + 2 H+ [periplasm]

28. Nitrate reductase (Menaquinol-8)
   2 H+ [cytosol] + Menaquinol8 [cytosol] + Nitrate [cytosol] -> H2O [cytosol] + Menaquinone8 [cytosol] + Nitrite [cytosol] + 2 H+ [periplasm]

29. NADH dehydrogenase (menaquinone-8 & 3 protons), EC 1.6.5.3
   4 H+ [cytosol] + Menaquinone8 [cytosol] + Nicotinamideadeninedinucleotide-reduced [cytosol] -> Menaquinol8 [cytosol] + Nicotinamideadeninedinucleotide [cytosol] + 3 H+ [periplasm]

30. Quinol monooxygenase (menaquinol 8)
   Menaquinol8 + 2 O2 -> 2 H+ + Menaquinone8 + 2 Superoxideanion  (cytosol)

31. NADPH Quinone Reductase (Menaquinone-8)
   H+ + Menaquinone8 + Nicotinamideadeninedinucleotidephosphate-reduced -> Menaquinol8 + Nicotinamideadeninedinucleotidephosphate  (cytosol)

32. Trimethylamine N-oxide reductase (menaquinol 8)
   H+ + Menaquinol8 + TrimethylamineN-oxide -> H2O + Menaquinone8 + trimethylamine  (cytosol)

33. Trimethylamine N-oxide reductase (menaquinol 8)
   Menaquinol8 [cytosol] + H+ [periplasm] + TrimethylamineN-oxide [periplasm] -> Menaquinone8 [cytosol] + H2O [periplasm] + trimethylamine [periplasm]

34. NAD(P) transhydrogenase, EC 1.6.1.1
   Nicotinamideadeninedinucleotide-reduced [cytosol] + Nicotinamideadeninedinucleotidephosphate [cytosol] + 2 H+ [periplasm] -> 2 H+ [cytosol] + Nicotinamideadeninedinucleotide [cytosol] + Nicotinamideadeninedinucleotidephosphate-reduced [cytosol]

35. NADPH Quinone Reductase (Ubiquinone-8)
   H+ + Nicotinamideadeninedinucleotidephosphate-reduced + Ubiquinone-8 -> Nicotinamideadeninedinucleotidephosphate + Ubiquinol-8  (cytosol)

36. NADPH Quinone Reductase (2-Demethylmenaquinone-8)
   2-Demethylmenaquinone8 + H+ + Nicotinamideadeninedinucleotidephosphate-reduced -> 2-Demethylmenaquinol8 + Nicotinamideadeninedinucleotidephosphate  (cytosol)

37. Dimethyl sulfoxide reductase (Demethylmenaquinol 8)
   2-Demethylmenaquinol8 + Dimethylsulfoxide -> 2-Demethylmenaquinone8 + Dimethylsulfide + H2O  (cytosol)

38. Glycerol-3-phosphate dehydrogenase (demethylmenaquinone-8), EC 1.1.99.5
   2-Demethylmenaquinone8 + Glycerol3-phosphate -> 2-Demethylmenaquinol8 + Dihydroxyacetonephosphate  (cytosol)

39. Dimethyl sulfoxide reductase (Demethylmenaquinol 8)
   2-Demethylmenaquinol8 [cytosol] + Dimethylsulfoxide [periplasm] -> 2-Demethylmenaquinone8 [cytosol] + Dimethylsulfide [periplasm] + H2O [periplasm]

40. Hydrogenase (Demethylmenaquinone-8: 2 protons), EC 1.18.99.1
   2-Demethylmenaquinone8 [cytosol] + 2 H+ [cytosol] + H2 [cytosol] -> 2-Demethylmenaquinol8 [cytosol] + 2 H+ [periplasm]

41. Trimethylamine N-oxide reductase (demethylmenaquinol 8)
   2-Demethylmenaquinol8 + H+ + TrimethylamineN-oxide -> 2-Demethylmenaquinone8 + H2O + trimethylamine  (cytosol)

42. NADH dehydrogenase (demethylmenaquinone-8 & 3 protons), EC 1.6.5.3
   2-Demethylmenaquinone8 [cytosol] + 4 H+ [cytosol] + Nicotinamideadeninedinucleotide-reduced [cytosol] -> 2-Demethylmenaquinol8 [cytosol] + Nicotinamideadeninedinucleotide [cytosol] + 3 H+ [periplasm]

43. Trimethylamine N-oxide reductase (demethylmenaquinol 8)
   2-Demethylmenaquinol8 [cytosol] + H+ [periplasm] + TrimethylamineN-oxide [periplasm] -> 2-Demethylmenaquinone8 [cytosol] + H2O [periplasm] + trimethylamine [periplasm]

44. NADH dehydrogenase (demethylmenaquinone-8 & 0 protons)
   2-Demethylmenaquinone8 + H+ + Nicotinamideadeninedinucleotide-reduced -> 2-Demethylmenaquinol8 + Nicotinamideadeninedinucleotide  (cytosol)

45. Thioredoxin reductase (NADPH), EC 1.6.4.5, 1.8.1.9
   H+ + Nicotinamideadeninedinucleotidephosphate-reduced + Oxidizedthioredoxin -> Nicotinamideadeninedinucleotidephosphate + Reducedthioredoxin  (cytosol)

46. NADH dehydrogenase (ubiquinone-8 )
   H+ + Nicotinamideadeninedinucleotide-reduced + Ubiquinone-8 -> Nicotinamideadeninedinucleotide + Ubiquinol-8  (cytosol)

47. Quinol monooxygenase (Ubiquinol-8)
   2 O2 + Ubiquinol-8 -> 2 H+ + 2 Superoxideanion + Ubiquinone-8  (cytosol)

48. Succinate dehydrogenase (irreversible)
   Ubiquinone-8 + Succinate -> Fumarate + Ubiquinol-8  (cytosol)